Peptidoglycan biosynthesis in Lacticaseibacillus paracasei subsp. paracasei Lpp229
Subsystem of Lactobacillus paracasei subsp. paracasei Lpp229 (Tjmoutinho/Lactobacillus), a genome-scale metabolic model of Lacticaseibacillus paracasei subsp. paracasei Lpp229. It holds 7 reactions and 6 genes.
The model file names no subsystems; reactions are grouped by the subsystem or pathway that their identifiers have in BiGG, VMH, KEGG or MetaCyc, so a group may be only a fragment of its pathway.

- ATP + L-Lysine + UDP-N-acetylmuramoyl-L-alanyl-D-glutamate <-> ADP + Phosphate + H+ + UDP-N-acetylmuramoyl-L-alanyl-D-glutamyl-L-lysine in the cytosol. UDP-N-acetylmuramoyl-L-alanyl-D-glutamate:L-lysine gamma-ligase (ADP-forming) (EC 6.3.2.7), encoded by 1256197_._3_._peg_._890.
- H2O + Bactoprenyl diphosphate -> Phosphate + 2 H+ + Undecaprenylphosphate in the cytosol. Undecaprenyl-diphosphate phosphohydrolase (EC 3.6.1.27), encoded by 1256197_._3_._peg_._2371.
- Undecaprenylphosphate + UDPMurAc(oyl-L-Ala-D-gamma-Glu-L-Lys-D-Ala-D-Ala) <-> UMP + MurAc(oyl-L-Ala-D-gamma-Glu-L-Lys-D-Ala-D-Ala)-diphospho- undecaprenol in the cytosol. UDPMurAc(oyl-L-Ala-D-gamma-Glu-L-Lys-D-Ala-D-Ala):undecaprenyl-phosphate phospho-N-acetylmuramoyl-pentapeptide-transferase (EC 2.7.8.13), encoded by 1256197_._3_._peg_._1437 or 1256197_._3_._peg_._1716.
- Undecaprenylphosphate + UDP-N-acetylmuramoyl-L-alanyl-D-glutamyl-6-carboxy-L-lysyl-D-alanyl- D-alanine <-> UMP + Undecaprenyl-diphospho-N-acetylmuramoyl-L-alanyl-D-glutamyl-meso-2-6-diaminopimeloyl-D-alanyl-D-alanine in the cytosol. UDP-N-acetylmuramoyl-L-alanyl-gamma-D-glutamyl-meso-2,6-diaminopimeloyl-D-alanyl-D-alanine:undecaprenyl-phosphate phospho-N-acetylmuramoyl-pentapeptide-transferase (EC 2.7.8.13), encoded by 1256197_._3_._peg_._1437 or 1256197_._3_._peg_._1716.
- UDP-N-acetylglucosamine + Undecaprenyl-diphospho-N-acetylmuramoyl-L-alanyl-D-glutamyl-meso-2-6-diaminopimeloyl-D-alanyl-D-alanine <-> UDP + Undecaprenyl-diphospho-N-acetylmuramoyl--N-acetylglucosamine-L-ala-D-glu-meso-2-6-diaminopimeloyl-D-ala-D-ala in the cytosol. UDP-N-acetyl-D-glucosamine:undecaprenyl-diphospho-N-acetylmuramoyl-L-alanyl-gamma-D-glutamyl-meso-2,6-diaminopimeloyl-D-alanyl-D-alanine 4-beta-N-acetylglucosaminlytransferase (EC 2.4.1.227), encoded by 1256197_._3_._peg_._1718.
- UDP-N-acetylglucosamine + MurAc(oyl-L-Ala-D-gamma-Glu-L-Lys-D-Ala-D-Ala)-diphospho- undecaprenol <-> UDP + Undecaprenyl-diphospho-N-acetylmuramoyl-(N-acetylglucosamine)-L-alanyl-gamma-D-glutamyl-L-lysyl-D-alanyl-D-alanine in the cytosol. UDP-N-acetyl-D-glucosamine:N-acetyl-alpha-D-muramyl(oyl-L-Ala-gamma-D-Glu-L-Lys-D-Ala-D-Ala)-diphosphoundecaprenol 4-beta-N-acetylglucosaminlytransferase (EC 2.4.1.227), encoded by 1256197_._3_._peg_._1718.
- ATP + NH3 + Undecaprenyl-diphospho-N-acetylmuramoyl-(N-acetylglucosamine)-L-alanyl-gamma-D-glutamyl-L-lysyl-D-alanyl-D-alanine -> ADP + Phosphate + H+ + Undecaprenyl-diphospho-N-acetylmuramoyl-(N-acetylglucosamine)-L-alanyl-D-isoglutaminyl-L-lysyl-D-alanyl-D-alanine in the cytosol. Undecaprenyl-diphospho-N-acetylmuramoyl-(N-acetylglucosamine)-L-alanyl-gamma-D-glutamyl-L-lysyl-D-alanyl-D-alanine:ammonia ligase (ADP-forming) (EC 6.3.5.-), encoded by 1256197_._3_._peg_._477.